NAD metabolism in Streptococcus thermophilus CNRZ1066
Subsystem of AGORA2 Streptococcus thermophilus CNRZ1066, a genome-scale metabolic model of Streptococcus thermophilus CNRZ1066, version 2.01. It holds 14 reactions and 18 genes.

- ATP + NAD+ → ADP + H+ + NADP+ in the cytosol. NAD Kinase (EC 2.7.1.23), encoded by STR_RS06835.
- dTTP + NAD+ → dTDP + H+ + NADP+ in the cytosol. NAD kinase (dTTP) (EC 2.7.1.23), encoded by STR_RS06835.
- ATP + H+ + NMN → NAD+ + Diphosphate in the cytosol. nicotinamide-nucleotide adenylyltransferase (EC 2.7.7.1, 2.7.7.18), encoded by STR_RS02240 or STR_RS07615.
- ADP + H+ + NMN → ATP + N-Ribosylnicotinamide in the cytosol. NMN phosphatase (EC 3.1.3.2), encoded by STR_RS02240 or STR_RS04845.
- phosphate + N-Ribosylnicotinamide ⇌ H+ + Nicotinamide + alpha-D-Ribose 1-phosphate in the cytosol. Purine-Nucleoside Phosphorylase (EC 2.4.2.-, 2.4.2.1), encoded by (STR_RS05285 or STR_RS05270) or (WP_002948785.1 or WP_011227250.1).
- H2O + Nicotinamide → Nicotinate + Ammonium in the cytosol. nicotinamidase (EC 3.5.1.19), encoded by STR_RS07680.
- H+ + Nicotinate + 5-Phospho-alpha-D-ribose 1-diphosphate → Nicotinate D-ribonucleotide + Diphosphate in the cytosol. NAPRTase (EC 2.4.2.11), encoded by STR_RS01300 or WP_011226837.1.
- ATP + H+ + Nicotinate D-ribonucleotide → Deamino-NAD+ + Diphosphate in the cytosol. Nicotinate-Nucleotide Adenylyltransferase (EC 2.7.7.1, 2.7.7.18), encoded by 299768.6.1605.peg.
- ATP + Deamino-NAD+ + Ammonium → AMP + H+ + NAD+ + Diphosphate in the cytosol. NAD synthase (nh3) (EC 6.3.1.5, 6.3.5.1), encoded by 299768.6.237.peg.
- ATP + Deamino-NAD+ + L-glutamine + H2O → AMP + L-glutamate + H+ + NAD+ + Diphosphate in the cytosol. NAD Synthase (Glutamine-Hydrolysing) (EC 6.3.5.1), encoded by WP_041826939.1.
- 5,6-Dimethylbenzimidazole + Nicotinate D-ribonucleotide → N1-(5-Phospho-alpha-D-ribosyl)-5,6-dimethylbenzimidazole + H+ + Nicotinate in the cytosol. Nicotinate-nucleotide dimethylbenzimidazole phosphoribosyltransferase (EC 2.4.2.21), no gene assigned.
- H+ + Nicotinate + alpha-D-Ribose 1-phosphate ⇌ Nicotinate D-ribonucleoside + phosphate in the cytosol. nucleotide phosphatase (EC 2.4.2.1), encoded by (STR_RS05285 or STR_RS05270) or (WP_002948785.1 or WP_011227250.1).
- H2O + Nicotinate D-ribonucleotide → Nicotinate D-ribonucleoside + phosphate in the cytosol. Nicotinate D-Ribonucleotide Phosphohydrolase (EC 3.1.3.-, 3.1.3.5), encoded by H0506_RS04530 or STR_RS04780 or STR_RS04785.
- Hydrogen peroxide + H+ + NADH → 2 H2O + NAD+ in the cytosol. NADH peroxidase, encoded by STR_RS06055 or STR_RS06055.

Genes: STR_RS06835, 299768.6.237.peg, WP_041826939.1, STR_RS01300, WP_011226837.1, STR_RS02240, STR_RS07615, STR_RS04845, STR_RS07680, 299768.6.1605.peg, STR_RS05285, STR_RS05270, WP_002948785.1, WP_011227250.1, STR_RS06055, H0506_RS04530, STR_RS04780, STR_RS04785